Pathway: Carbon metabolism - Agrobacterium salinitolerans
KEGG pathway asal01200
Organism: Agrobacterium salinitolerans (Prokaryotes > Bacteria > Alphaproteobacteria > Agrobacterium)
Genes are placed on KEGG's reference pathway by orthology. The organism may not use every step.
Only part of this genome's gene assignments is listed here.
Class: Pathway map

Carbon metabolism is the most basic aspect of life. This map presents an overall view of central carbon metabolism, where the number of carbons is shown for each compound denoted by a circle, excluding a cofactor (CoA, CoM, THF, or THMPT) that is replaced by an asterisk. The map contains carbon utilization pathways of glycolysis (map00010), pentose phosphate pathway (map00030), and citrate cycle (map00020), and six known carbon fixation pathways (map00710 and map00720) as well as some pathways of methane metabolism (map00680). The six carbon fixation pathways are: (1) reductive pentose phosphate cycle (Calvin cycle) in plants and cyanobacteria that perform oxygenic photosynthesis, (2) reductive citrate cycle in photosynthetic green sulfur bacteria and some chemolithoautotrophs, (3) 3-hydroxypropionate bi-cycle in photosynthetic green nonsulfur bacteria, two variants of 4-hydroxybutyrate pathways in Crenarchaeota called (4) hydroxypropionate-hydroxybutyrate cycle and (5) dicarboxylate-hydroxybutyrate cycle, and (6) reductive acetyl-CoA pathway in methanogenic bacteria.

Citrate cycle (TCA cycle, Krebs cycle) (module M00009, complete in this genome):
Step 1: Acetyl-CoA + Oxaloacetate <=> Citrate. Citrate + CoA <=> Acetyl-CoA + H2O + Oxaloacetate (R00351, EC 2.3.3.1). Catalysed by citrate synthase: gltA (CFBP5507_05370), CFBP5507_23615, CFBP5507_23620.
Step 2: Citrate => Isocitrate. Citrate <=> cis-Aconitate + H2O (R01325, EC 4.2.1.3). Catalysed by aconitate hydratase: acnA (CFBP5507_12220); aconitate hydratase 2 / 2-methylisocitrate dehydratase: CFBP5507_15350. Then: Isocitrate <=> cis-Aconitate + H2O (R01900, EC 4.2.1.3). Catalysed by aconitate hydratase: acnA; aconitate hydratase 2 / 2-methylisocitrate dehydratase: CFBP5507_15350. Alternatively: Citrate <=> Isocitrate (R01324, EC 4.2.1.3). Catalysed by aconitate hydratase: acnA; aconitate hydratase 2 / 2-methylisocitrate dehydratase: CFBP5507_15350.
Step 3: Isocitrate => 2-Oxoglutarate. Isocitrate + NADP+ <=> Oxalosuccinate + NADPH + H+ (R01899, EC 1.1.1.42). Catalysed by isocitrate dehydrogenase: CFBP5507_08260. Then: Oxalosuccinate <=> 2-Oxoglutarate + CO2 (R00268, EC 1.1.1.42). Catalysed by isocitrate dehydrogenase: CFBP5507_08260. Alternatively: Isocitrate + NADP+ <=> 2-Oxoglutarate + CO2 + NADPH + H+ (R00267, EC 1.1.1.42). Catalysed by isocitrate dehydrogenase: CFBP5507_08260.
Step 4: 2-Oxoglutarate + Enzyme N6-(lipoyl)lysine => [Dihydrolipoyllysine-residue succinyltransferase] S-succinyldihydrolipoyllysine. 2-Oxoglutarate + Thiamin diphosphate <=> 3-Carboxy-1-hydroxypropyl-ThPP + CO2 (R00621, EC 1.2.4.2). Catalysed by 2-oxoglutarate dehydrogenase E1 component: CFBP5507_11945. Then: 3-Carboxy-1-hydroxypropyl-ThPP + Enzyme N6-(lipoyl)lysine <=> [Dihydrolipoyllysine-residue succinyltransferase] S-succinyldihydrolipoyllysine + Thiamin diphosphate (R03316, EC 1.2.4.2). Catalysed by 2-oxoglutarate dehydrogenase E1 component: CFBP5507_11945. Alternatively: 2-Oxoglutarate + Enzyme N6-(lipoyl)lysine <=> [Dihydrolipoyllysine-residue succinyltransferase] S-succinyldihydrolipoyllysine + CO2 (R01700, EC 1.2.4.2). Catalysed by 2-oxoglutarate dehydrogenase E1 component: CFBP5507_11945.
Step 5: [Dihydrolipoyllysine-residue succinyltransferase] S-succinyldihydrolipoyllysine => Succinyl-CoA + Enzyme N6-(dihydrolipoyl)lysine. Succinyl-CoA + Enzyme N6-(dihydrolipoyl)lysine <=> CoA + [Dihydrolipoyllysine-residue succinyltransferase] S-succinyldihydrolipoyllysine (R02570, EC 2.3.1.61). Catalysed by 2-oxoglutarate dehydrogenase E2 component (dihydrolipoamide succinyltransferase): odhB (CFBP5507_11940).
Step 6: Enzyme N6-(dihydrolipoyl)lysine => Enzyme N6-(lipoyl)lysine. Enzyme N6-(dihydrolipoyl)lysine + NAD+ <=> Enzyme N6-(lipoyl)lysine + NADH + H+ (R07618, EC 1.8.1.4). Catalysed by dihydrolipoyl dehydrogenase: lpdA (CFBP5507_05495), lpdA (CFBP5507_11925).
Step 7: Succinyl-CoA <=> Succinate. ATP + Succinate + CoA <=> ADP + Orthophosphate + Succinyl-CoA (R00405, EC 6.2.1.5). Catalysed by succinyl-CoA synthetase alpha subunit: sucD (CFBP5507_11950); succinyl-CoA synthetase beta subunit: sucC (CFBP5507_11955). Alternatively: Succinyl-CoA + Acetate <=> Acetyl-CoA + Succinate (R10343, EC 2.8.3.18). Catalysed by succinyl-CoA:acetate CoA-transferase: CFBP5507_00350.
Step 8: Succinate <=> Fumarate. Quinone + Succinate <=> Hydroquinone + Fumarate (R02164, EC 1.3.5.1). Catalysed by succinate dehydrogenase flavoprotein subunit: sdhA (CFBP5507_11985); succinate dehydrogenase iron-sulfur subunit: CFBP5507_11975; succinate dehydrogenase cytochrome b subunit: sdhC (CFBP5507_11995); succinate dehydrogenase membrane anchor subunit: sdhD (CFBP5507_11990).
Step 9: Fumarate <=> (S)-Malate. (S)-Malate <=> Fumarate + H2O (R01082, EC 4.2.1.2). Catalysed by fumarate hydratase, class II: fumC (CFBP5507_06760).
Step 10: (S)-Malate => Oxaloacetate. (S)-Malate + NAD+ <=> Oxaloacetate + NADH + H+ (R00342, EC 1.1.1.37). Catalysed by malate dehydrogenase: mdh (CFBP5507_11960). Alternatively: (S)-Malate + Quinone <=> Oxaloacetate + Hydroquinone (R00361, EC 1.1.5.4). Catalysed by malate dehydrogenase (quinone): mqo (CFBP5507_02225).

Pentose phosphate pathway, oxidative phase, glucose-6P => ribulose-5P (module M00006, complete in this genome):
Step 1: beta-D-Glucose 6-phosphate => D-Glucono-1,5-lactone 6-phosphate. beta-D-Glucose 6-phosphate + NADP+ <=> D-Glucono-1,5-lactone 6-phosphate + NADPH + H+ (R02736, EC 1.1.1.363, 1.1.1.49). Catalysed by glucose-6-phosphate 1-dehydrogenase: zwf (CFBP5507_01220). Alternatively: beta-D-Glucose 6-phosphate + NAD+ <=> D-Glucono-1,5-lactone 6-phosphate + NADH + H+ (R10907, EC 1.1.1.363). Catalysed by glucose-6-phosphate 1-dehydrogenase: zwf.
Step 2: D-Glucono-1,5-lactone 6-phosphate => 6-Phospho-D-gluconate. D-Glucono-1,5-lactone 6-phosphate + H2O <=> 6-Phospho-D-gluconate (R02035, EC 3.1.1.31). Catalysed by 6-phosphogluconolactonase: pgl (CFBP5507_01215).
Step 3: 6-Phospho-D-gluconate => D-Ribulose 5-phosphate. 6-Phospho-D-gluconate + NADP+ <=> D-Ribulose 5-phosphate + CO2 + NADPH + H+ (R01528, EC 1.1.1.44). Catalysed by 6-phosphogluconate dehydrogenase: gndA (CFBP5507_06365), gnd (CFBP5507_15195). Alternatively: 6-Phospho-D-gluconate + NAD+ <=> D-Ribulose 5-phosphate + CO2 + NADH + H+ (R10221, EC 1.1.1.343). Catalysed by 6-phosphogluconate dehydrogenase: gndA, gnd.

Glyoxylate cycle (module M00012, complete in this genome):
Step 1: Acetyl-CoA + Oxaloacetate <=> Citrate. Reaction R00351 (gltA, CFBP5507_23615, CFBP5507_23620), as in step 1 of module M00009.
Step 2: Citrate => cis-Aconitate. Reaction R01325 (acnA, CFBP5507_15350), as in step 2 of module M00009.
Step 3: cis-Aconitate => Isocitrate. Reaction R01900 (acnA, CFBP5507_15350), as in step 2 of module M00009.
Step 4: Isocitrate => Glyoxylate. Isocitrate <=> Succinate + Glyoxylate (R00479, EC 4.1.3.1). Catalysed by isocitrate/methylisocitrate lyase: aceA (CFBP5507_01260).
Step 5: Acetyl-CoA + Glyoxylate <=> (S)-Malate. (S)-Malate + CoA <=> Acetyl-CoA + H2O + Glyoxylate (R00472, EC 2.3.3.9). Catalysed by malate synthase: CFBP5507_13205.
Step 6: (S)-Malate <=> Oxaloacetate. Reaction R00342 (mdh), as in step 10 of module M00009.

Entner-Doudoroff pathway, glucose-6P => glyceraldehyde-3P + pyruvate (module M00008, complete in this genome):
Step 1: beta-D-Glucose 6-phosphate => D-Glucono-1,5-lactone 6-phosphate. Reaction R02736 (zwf), as in step 1 of module M00006.
Step 2: D-Glucono-1,5-lactone 6-phosphate => 6-Phospho-D-gluconate. Reaction R02035 (pgl), as in step 2 of module M00006.
Step 3: 6-Phospho-D-gluconate => 2-Dehydro-3-deoxy-6-phospho-D-gluconate. 6-Phospho-D-gluconate <=> 2-Dehydro-3-deoxy-6-phospho-D-gluconate + H2O (R02036, EC 4.2.1.12). Catalysed by phosphogluconate dehydratase: edd (CFBP5507_01210).
Step 4: 2-Dehydro-3-deoxy-6-phospho-D-gluconate <=> D-Glyceraldehyde 3-phosphate + Pyruvate (R05605, EC 4.1.2.14). Catalysed by 2-dehydro-3-deoxyphosphogluconate aldolase / (4S)-4-hydroxy-2-oxoglutarate aldolase: CFBP5507_16855.

Glycine cleavage system (module M00621, complete in this genome):
Step 1: Glycine + Lipoylprotein <=> [Protein]-S8-aminomethyldihydrolipoyllysine + CO2 (R03425, EC 1.4.4.2). Catalysed by glycine cleavage system P protein (glycine dehydrogenase): gcvP (CFBP5507_05630).
Step 2: [Protein]-S8-aminomethyldihydrolipoyllysine + Tetrahydrofolate <=> Dihydrolipoylprotein + 5,10-Methylenetetrahydrofolate + Ammonia (R04125, EC 2.1.2.10). Catalysed by glycine cleavage system T protein (aminomethyltransferase): gcvT (CFBP5507_05640).
Step 3: Dihydrolipoylprotein => Lipoylprotein. Dihydrolipoylprotein + NAD+ <=> Lipoylprotein + NADH + H+ (R03815, EC 1.8.1.4). Catalysed by dihydrolipoyl dehydrogenase: lpdA.
Step 4: From the substrate of step 2: Glycine + Tetrahydrofolate => Ammonia + 5,10-Methylenetetrahydrofolate. Glycine + Tetrahydrofolate + NAD+ <=> 5,10-Methylenetetrahydrofolate + Ammonia + CO2 + NADH + H+ (R01221, EC 1.4.1.27). Catalysed by glycine cleavage system P protein (glycine dehydrogenase): gcvP; dihydrolipoyl dehydrogenase: lpdA; glycine cleavage system T protein (aminomethyltransferase): gcvT; glycine cleavage system H protein: gcvH (CFBP5507_05635).

Serine biosynthesis, glycerate-3P => serine (module M00020, complete in this genome):
Step 1: 3-Phospho-D-glycerate => 3-Phosphonooxypyruvate. 3-Phospho-D-glycerate + NAD+ <=> 3-Phosphonooxypyruvate + NADH + H+ (R01513, EC 1.1.1.95). Catalysed by D-3-phosphoglycerate dehydrogenase / 2-oxoglutarate reductase: serA (CFBP5507_20760).
Step 2: 3-Phosphonooxypyruvate => O-Phospho-L-serine. O-Phospho-L-serine + 2-Oxoglutarate <=> 3-Phosphonooxypyruvate + L-Glutamate (R04173, EC 2.6.1.52). Catalysed by phosphoserine aminotransferase: CFBP5507_20755.
Step 3: O-Phospho-L-serine => L-Serine. O-Phospho-L-serine + H2O <=> L-Serine + Orthophosphate (R00582, EC 3.1.3.3). Catalysed by phosphoserine phosphatase: serB (CFBP5507_09000).

Pentose phosphate pathway, non-oxidative phase, fructose-6P => ribose-5P (module M00007, complete in this genome):
Step 1: D-Fructose 6-phosphate + D-Glyceraldehyde 3-phosphate <=> D-Erythrose 4-phosphate + D-Xylulose 5-phosphate. Reaction R01067.
Step 2: D-Erythrose 4-phosphate + D-Fructose 6-phosphate <=> Sedoheptulose 7-phosphate + D-Glyceraldehyde 3-phosphate. Sedoheptulose 7-phosphate + D-Glyceraldehyde 3-phosphate <=> D-Erythrose 4-phosphate + D-Fructose 6-phosphate (R08575, EC 2.2.1.2). Catalysed by transaldolase: tal (CFBP5507_22140).
Step 3: Sedoheptulose 7-phosphate + D-Glyceraldehyde 3-phosphate <=> D-Ribose 5-phosphate + D-Xylulose 5-phosphate. Reaction R01641.
Step 4: D-Xylulose 5-phosphate <=> D-Ribulose 5-phosphate. D-Ribulose 5-phosphate <=> D-Xylulose 5-phosphate (R01529, EC 5.1.3.1). Catalysed by ribulose-phosphate 3-epimerase: rpe (CFBP5507_08105).
Step 5: D-Ribulose 5-phosphate <=> D-Ribose 5-phosphate. D-Ribose 5-phosphate <=> D-Ribulose 5-phosphate (R01056, EC 5.3.1.6). Catalysed by ribose 5-phosphate isomerase A: rpiA (CFBP5507_06735).

Propanoyl-CoA metabolism, propanoyl-CoA => succinyl-CoA (module M00741, complete in this genome):
Step 1: Propanoyl-CoA => (S)-Methylmalonyl-CoA. ATP + Propanoyl-CoA + HCO3- <=> ADP + Orthophosphate + (S)-Methylmalonyl-CoA (R01859, EC 6.4.1.3). Catalysed by propionyl-CoA carboxylase alpha subunit: CFBP5507_21095; propionyl-CoA carboxylase beta subunit: CFBP5507_21080; acetyl-CoA/propionyl-CoA/long-chain acyl-CoA carboxylase, biotin carboxylase, biotin carboxyl carrier protein: CFBP5507_19400.
Step 2: (S)-Methylmalonyl-CoA => (R)-Methylmalonyl-CoA. (R)-Methylmalonyl-CoA <=> (S)-Methylmalonyl-CoA (R02765, EC 5.1.99.1). Catalysed by methylmalonyl-CoA/ethylmalonyl-CoA epimerase: mce (CFBP5507_21105).
Step 3: (R)-Methylmalonyl-CoA <=> Succinyl-CoA (R00833, EC 5.4.99.2). Catalysed by methylmalonyl-CoA mutase: scpA (CFBP5507_21100).

CAM (Crassulacean acid metabolism), light (module M00169, complete in this genome):
Step 1: (S)-Malate <=> Pyruvate + CO2. (S)-Malate + NADP+ <=> Pyruvate + CO2 + NADPH + H+ (R00216, EC 1.1.1.40). Catalysed by malate dehydrogenase (oxaloacetate-decarboxylating)(NADP+): CFBP5507_06915, CFBP5507_22250.
Step 2: Pyruvate => Phosphoenolpyruvate. ATP + Pyruvate + Orthophosphate <=> AMP + Phosphoenolpyruvate + Diphosphate (R00206, EC 2.7.9.1). Catalysed by pyruvate, orthophosphate dikinase: ppdK (CFBP5507_02185).

Reductive pentose phosphate cycle (Calvin cycle) (module M00165, partly present):
Step 1: CO2 + D-Ribulose 1,5-bisphosphate => 3-Phospho-D-glycerate. Reaction R00024.
Step 2: 3-Phospho-D-glycerate <=> 3-Phospho-D-glyceroyl phosphate. ATP + 3-Phospho-D-glycerate <=> ADP + 3-Phospho-D-glyceroyl phosphate (R01512, EC 2.7.2.3). Catalysed by phosphoglycerate kinase: CFBP5507_20440.
Step 3: 3-Phospho-D-glyceroyl phosphate <=> D-Glyceraldehyde 3-phosphate. D-Glyceraldehyde 3-phosphate + Orthophosphate + NAD+ <=> 3-Phospho-D-glyceroyl phosphate + NADH + H+ (R01061, EC 1.2.1.12). Catalysed by glyceraldehyde 3-phosphate dehydrogenase (phosphorylating): gap (CFBP5507_20455).
Step 4: D-Glyceraldehyde 3-phosphate <=> Glycerone phosphate (R01015, EC 5.3.1.1). Catalysed by triosephosphate isomerase (TIM): tpiA (CFBP5507_06780).
Step 5: D-Glyceraldehyde 3-phosphate + Glycerone phosphate <=> D-Fructose 1,6-bisphosphate. D-Fructose 1,6-bisphosphate <=> Glycerone phosphate + D-Glyceraldehyde 3-phosphate (R01068, EC 4.1.2.13). Catalysed by fructose-bisphosphate aldolase, class I: CFBP5507_20435; fructose-bisphosphate aldolase, class II: fba (CFBP5507_25060).
Step 6: D-Fructose 1,6-bisphosphate => D-Fructose 6-phosphate. D-Fructose 1,6-bisphosphate + H2O <=> D-Fructose 6-phosphate + Orthophosphate (R00762, EC 3.1.3.11). Catalysed by fructose-1,6-bisphosphatase I: CFBP5507_25065.
Step 7: D-Fructose 6-phosphate + D-Glyceraldehyde 3-phosphate <=> D-Erythrose 4-phosphate + D-Xylulose 5-phosphate. Reaction R01067.
Step 8: D-Erythrose 4-phosphate + Glycerone phosphate => Sedoheptulose 1,7-bisphosphate. Sedoheptulose 1,7-bisphosphate <=> Glycerone phosphate + D-Erythrose 4-phosphate (R01829, EC 4.1.2.13). Catalysed by fructose-bisphosphate aldolase, class I: CFBP5507_20435; fructose-bisphosphate aldolase, class II: fba.
Step 9: From the product of step 7: D-Erythrose 4-phosphate + D-Fructose 6-phosphate <=> Sedoheptulose 7-phosphate + D-Glyceraldehyde 3-phosphate. Reaction R08575 (tal), as in step 2 of module M00007.
Step 10: From the product of step 8: Sedoheptulose 1,7-bisphosphate => Sedoheptulose 7-phosphate. Reaction R01845.
Step 11: Sedoheptulose 7-phosphate + D-Glyceraldehyde 3-phosphate <=> D-Ribose 5-phosphate + D-Xylulose 5-phosphate. Reaction R01641.
Step 12: D-Ribose 5-phosphate <=> D-Ribulose 5-phosphate. Reaction R01056 (rpiA), as in step 5 of module M00007.
Step 13: From the product of step 11: D-Xylulose 5-phosphate <=> D-Ribulose 5-phosphate. Reaction R01529 (rpe), as in step 4 of module M00007.
Step 14: D-Ribulose 5-phosphate => D-Ribulose 1,5-bisphosphate. Reaction R01523.

Glycolysis (Embden-Meyerhof pathway), glucose => pyruvate (module M00001, partly present):
Step 1: alpha-D-Glucose => alpha-D-Glucose 6-phosphate. ATP + alpha-D-Glucose <=> ADP + alpha-D-Glucose 6-phosphate (R01786, EC 2.7.1.2). Catalysed by glucokinase: CFBP5507_13840.
Step 2: alpha-D-Glucose 6-phosphate <=> D-Fructose 6-phosphate (R13199, EC 5.3.1.9). Catalysed by glucose-6-phosphate isomerase: pgi (CFBP5507_00390).
Step 3: D-Fructose 6-phosphate => D-Fructose 1,6-bisphosphate. Reaction R00756 or R05805.
Step 4: D-Fructose 1,6-bisphosphate <=> Glycerone phosphate + D-Glyceraldehyde 3-phosphate. Reaction R01068 (CFBP5507_20435, fba), as in step 5 of module M00165.
Step 5: Glycerone phosphate <=> D-Glyceraldehyde 3-phosphate. Reaction R01015 (tpiA), as in step 4 of module M00165.
Step 6: D-Glyceraldehyde 3-phosphate <=> 3-Phospho-D-glyceroyl phosphate. Reaction R01061 (gap), as in step 3 of module M00165.
Step 7: 3-Phospho-D-glyceroyl phosphate <=> 3-Phospho-D-glycerate. Reaction R01512 (CFBP5507_20440), as in step 2 of module M00165.
Step 8: 3-Phospho-D-glycerate <=> 2-Phospho-D-glycerate. 2-Phospho-D-glycerate <=> 3-Phospho-D-glycerate (R01518, EC 5.4.2.11, 5.4.2.12). Catalysed by 2,3-bisphosphoglycerate-independent phosphoglycerate mutase: gpmI (CFBP5507_21605); 2,3-bisphosphoglycerate-dependent phosphoglycerate mutase: CFBP5507_10455.
Step 9: 2-Phospho-D-glycerate <=> Phosphoenolpyruvate. 2-Phospho-D-glycerate <=> Phosphoenolpyruvate + H2O (R00658, EC 4.2.1.11). Catalysed by enolase 1/2/3: eno (CFBP5507_05465).
Step 10: Phosphoenolpyruvate => Pyruvate. Reaction R00200.

Further reactions:
Acetyl-CoA => Malonyl-CoA. ATP + Acetyl-CoA + HCO3- <=> ADP + Orthophosphate + Malonyl-CoA (R00742, EC 6.4.1.2). Catalysed by acetyl-CoA carboxylase, biotin carboxylase subunit: accC (CFBP5507_05060); acetyl-CoA carboxylase carboxyl transferase subunit alpha: CFBP5507_20855; acetyl-CoA carboxylase carboxyl transferase subunit beta: accD (CFBP5507_13070); acetyl-CoA carboxylase biotin carboxyl carrier protein: accB (CFBP5507_05065); acetyl-CoA/propionyl-CoA/long-chain acyl-CoA carboxylase, biotin carboxylase, biotin carboxyl carrier protein: CFBP5507_19400.
(S)-3-Hydroxybutanoyl-CoA <=> Acetoacetyl-CoA. (S)-3-Hydroxybutanoyl-CoA + NAD+ <=> Acetoacetyl-CoA + NADH + H+ (R01975, EC 1.1.1.35). Catalysed by 3-hydroxyacyl-CoA dehydrogenase: CFBP5507_17910.
Acetoacetyl-CoA <=> Acetyl-CoA. 2 Acetyl-CoA <=> CoA + Acetoacetyl-CoA (R00238, EC 2.3.1.9). Catalysed by acetyl-CoA C-acetyltransferase: CFBP5507_00710, CFBP5507_12635, CFBP5507_20410.
Acetoacetyl-CoA <=> (R)-3-Hydroxybutanoyl-CoA. (R)-3-Hydroxybutanoyl-CoA + NADP+ <=> Acetoacetyl-CoA + NADPH + H+ (R01977, EC 1.1.1.36). Catalysed by acetoacetyl-CoA reductase: phbB (CFBP5507_12640).
(2S)-Ethylmalonyl-CoA <=> (2R)-Ethylmalonyl-CoA (R09979, EC 5.1.99.1). Catalysed by methylmalonyl-CoA/ethylmalonyl-CoA epimerase: mce.
Pyruvate => Oxaloacetate. ATP + Pyruvate + HCO3- <=> ADP + Orthophosphate + Oxaloacetate (R00344, EC 6.4.1.1). Catalysed by pyruvate carboxylase: pyc (CFBP5507_12430).
Hydrogen peroxide => Oxygen. 2 Hydrogen peroxide <=> Oxygen + 2 H2O (R00009, EC 1.11.1.6). Catalysed by catalase: catE (CFBP5507_23855).
Glycine => L-Serine. 5,10-Methylenetetrahydrofolate + Glycine + H2O <=> Tetrahydrofolate + L-Serine (R00945, EC 2.1.2.1). Catalysed by glycine hydroxymethyltransferase: CFBP5507_03955, CFBP5507_17640.
D-Glycerate => 2-Phospho-D-glycerate. D-Glycerate + ATP <=> 2-Phospho-D-glycerate + ADP (R08572, EC 2.7.1.165). Catalysed by glycerate 2-kinase: CFBP5507_22820.
Acetate => Acetyl-CoA. ATP + Acetate + CoA <=> AMP + Diphosphate + Acetyl-CoA (R00235, EC 6.2.1.1). Catalysed by acetyl-CoA synthetase: acs (CFBP5507_12515).
Propanoyl-CoA => Propenoyl-CoA. Electron-transferring flavoprotein + Propanoyl-CoA <=> Reduced electron-transferring flavoprotein + Propenoyl-CoA (R04432, EC 1.3.8.1). Catalysed by butyryl-CoA dehydrogenase: CFBP5507_21585.
Oxaloacetate => Phosphoenolpyruvate. ATP + Oxaloacetate <=> ADP + Phosphoenolpyruvate + CO2 (R00341, EC 4.1.1.49). Catalysed by phosphoenolpyruvate carboxykinase (ATP): CFBP5507_13140.
L-Serine => O-Acetyl-L-serine. L-Serine + Acetyl-CoA <=> O-Acetyl-L-serine + CoA (R00586, EC 2.3.1.30). Catalysed by serine O-acetyltransferase: cysE (CFBP5507_06555).
(Z)-But-2-ene-1,2,3-tricarboxylate <=> (2S,3R)-3-Hydroxybutane-1,2,3-tricarboxylate. (2S,3R)-3-Hydroxybutane-1,2,3-tricarboxylate <=> (Z)-But-2-ene-1,2,3-tricarboxylate + H2O (R04425, EC 4.2.1.99). Catalysed by aconitate hydratase 2 / 2-methylisocitrate dehydratase: CFBP5507_15350; aconitate hydratase A / 2-methylisocitrate dehydratase: acnA.
Pyruvate => Acetyl-CoA. Pyruvate + CoA + NAD+ <=> Acetyl-CoA + CO2 + NADH + H+ (R00209, EC 1.2.1.104). Catalysed by pyruvate dehydrogenase E1 component subunit alpha: pdhA (CFBP5507_05475); pyruvate dehydrogenase E1 component subunit beta: CFBP5507_05480; dihydrolipoyl dehydrogenase: lpdA; pyruvate dehydrogenase E2 component (dihydrolipoyllysine-residue acetyltransferase): CFBP5507_05485.
Butanoyl-CoA => Crotonoyl-CoA. Butanoyl-CoA + FAD <=> FADH2 + Crotonoyl-CoA (R01175, EC 1.3.8.1). Catalysed by butyryl-CoA dehydrogenase: CFBP5507_21585.
(S)-3-Hydroxybutanoyl-CoA <=> Acetoacetyl-CoA. (S)-3-Hydroxybutanoyl-CoA + NADP+ <=> Acetoacetyl-CoA + NADPH + H+ (R01976, EC 1.1.1.157). Catalysed by 3-hydroxybutyryl-CoA dehydrogenase: CFBP5507_21025.
2-Oxoglutarate => Succinyl-CoA. 2-Oxoglutarate + CoA + NAD+ <=> Succinyl-CoA + CO2 + NADH + H+ (R08549, EC 1.2.1.105). Catalysed by 2-oxoglutarate dehydrogenase E1 component: CFBP5507_11945; dihydrolipoyl dehydrogenase: lpdA; 2-oxoglutarate dehydrogenase E2 component (dihydrolipoamide succinyltransferase): odhB.
alpha-D-Glucose 6-phosphate <=> beta-D-Fructose 6-phosphate (R02740, EC 5.3.1.9). Catalysed by glucose-6-phosphate isomerase: pgi.
L-Serine => Ammonia + Pyruvate. L-Serine <=> Pyruvate + Ammonia (R00220, EC 4.3.1.17, 4.3.1.19). Catalysed by L-serine dehydratase: CFBP5507_07410; threonine dehydratase: CFBP5507_19165.
Formate => CO2. Formate + NAD+ <=> H+ + CO2 + NADH (R00519, EC 1.17.1.9). Catalysed by formate dehydrogenase major subunit: fdhF (CFBP5507_15520); formate dehydrogenase iron-sulfur subunit: CFBP5507_15525; formate dehydrogenase subunit delta: CFBP5507_15515; formate dehydrogenase subunit gamma: CFBP5507_15530.
Formaldehyde => Formate. S-Formylglutathione + H2O <=> Formate + Glutathione (R00527, EC 3.1.2.12). Catalysed by S-formylglutathione hydrolase: fghA (CFBP5507_05695).
Formaldehyde => Formate. Formaldehyde + NAD+ + H2O <=> Formate + NADH + H+ (R00604, EC 1.2.1.46). Catalysed by glutathione-independent formaldehyde dehydrogenase: fdhA (CFBP5507_06535).
Formaldehyde => Formate. S-(Hydroxymethyl)glutathione + NAD+ <=> S-Formylglutathione + NADH + H+ (R06983, EC 1.1.1.284). Catalysed by S-(hydroxymethyl)glutathione dehydrogenase / alcohol dehydrogenase: CFBP5507_06995.

Modules complete in this genome:
Serine biosynthesis, glycerate-3P => serine (M00020)
Cysteine biosynthesis, serine => cysteine (M00021)
Citrate cycle, first carbon oxidation, oxaloacetate => 2-oxoglutarate (M00010)
Citrate cycle, second carbon oxidation, 2-oxoglutarate => oxaloacetate (M00011)
Glyoxylate cycle (M00012)
Pentose phosphate pathway, oxidative phase, glucose-6P => ribulose-5P (M00006)
Pentose phosphate pathway, non-oxidative phase, fructose-6P => ribose-5P (M00007)
Entner-Doudoroff pathway, glucose-6P => glyceraldehyde-3P + pyruvate (M00008)
Citrate cycle (TCA cycle, Krebs cycle) (M00009)
Propanoyl-CoA metabolism, propanoyl-CoA => succinyl-CoA (M00741)
Glycine cleavage system (M00621)
Pyruvate oxidation, pyruvate => acetyl-CoA (M00307)
CAM (Crassulacean acid metabolism), light (M00169)
